A KEGG organism pathway
Organism: Escherichia coli O8 IAI1 (commensal) (Prokaryotes > Bacteria > Enterobacteria > Escherichia)
The steps and any description are KEGG's general ones. This genome's genes are matched to them by orthology.

Genes:
mfd (ECIAI1_1151): transcription-repair coupling factor [K03723; EC 5.6.2.4]
uvrA (ECIAI1_4290): ATPase and DNA damage recognition protein of nucleotide excision repair excinuclease UvrABC [K03701]
uvrB (ECIAI1_0814): excinulease of nucleotide excision repair, DNA damage recognition component [K03702]
uvrC (ECIAI1_1997): excinuclease UvrABC, endonuclease subunit [K03703]
uvrD (ECIAI1_4004): DNA-dependent ATPase I and helicase II [K03657; EC 5.6.2.4]
polA (ECIAI1_4062): fused DNA polymerase I 5'->3' exonuclease; 3'->5' polymerase; 3'->5' exonuclease [K02335; EC 2.7.7.7]
ligA (ECIAI1_2469): DNA ligase, NAD(+)-dependent [K01972; EC 6.5.1.2]
ligB (ECIAI1_3818): DNA ligase, NAD(+)-dependent [K01972; EC 6.5.1.2]

Name of this pathway: Nucleotide excision repair - Escherichia coli O8 IAI1 (commensal)
KEGG pathway ecr03420
Class: Genetic Information Processing > Replication and repair
